Generated by homology with MetaCyc database (JunGeng/Microbiota-D3): pyrimidine deoxyribonucleotides de novo biosynthesis I
Organism: Acidaminococcus intestini
4 reactions and 4 genes.

reaction | equation | compartment | EC | gene rule | PMID
DTMPKI-RXN: thymidylate kinase;dTMP kinase | ATP + dTMP → ADP + dTDP | system | 2.7.4.12, 2.7.4.13, 2.7.4.9 | tmk | -
DTDPKIN-RXN: dTDP kinase | ATP + dTDP → ADP + dTTP | system | 2.7.4.6 | NQ562_RS10130 | -
CDPREDUCT-RXN: CDP reductase | CDP + Red-Thioredoxin → dCDP + Ox-Thioredoxin + H2O | system | 1.17.4.1 | NQ562_RS08915 or NQ562_RS01565 | -
DCDPKIN-RXN: dCDP kinase | ATP + dCDP → ADP + dCTP | system | 2.7.4.6 | NQ562_RS10130 | -

Genes: tmk, NQ562_RS10130, NQ562_RS08915, NQ562_RS01565